Exchange and demand reactions in an organism or community that the file does not name
Subsystem of Sacccaromyces (27410/group-assignment-2021-Group-69420-lycopene-production-in-S.cerevisiae), a genome-scale metabolic model of an organism or community that the file does not name. It holds 117 reactions.

Boundary reactions, extracellular space, both ways: D-Glucose; H2O; H+; Chloride; Phosphate; Ammonium; Fe3+; Potassium; Calcium; Magnesium; Mn2+; Co2+; Zinc; Cu2+; O2; Fe2+; Sulfate.

Boundary reactions, extracellular space, leaves the system: 2-Dehydro-D-gluconate; 2-Oxobutanoate; 2-Phosphoglycolate; L-Leucine; 3 Hydroxyphenylacetic acid; L-Alanine; 5-Methylthio-D-ribose; L-Arabinose; 4-Aminobutanoate; Acetaldehyde; Acetate; Choline; Adenosine; Adenine; L-Asparagine; L-Cysteine; Glycine; L-Serine; L-Threonine; L-Arginine; Allantoin; Maltose; Maltotriose; D Arabinose; L-Lysine; Ornithine; L-Aspartate; L-Phenylalanine; L-Proline; Cellobiose; R R 2 3 Butanediol; Benzoate; Citrate; Succinate; Formate; CO2; Cytosine; Cu+; L-Glutamate; Cytidine; 2-Dehydro-3-deoxy-D-gluconate; D-Lactate; Deoxyribose; D-Serine; Formaldehyde; D-Fructuronate; Sn-Glycero-3-phosphocholine; Glycerophosphoglycerol; D-Galactose; Galactitol; Reduced glutathione; Glycerol 3-phosphate; D-Glyceraldehyde; Glycolate; Glycerol; Guanine; Hydrogen sulfide; L-Histidine; 4-Hydroxyphenylacetate; Taurine; L-Isoleucine; Myo-Inositol; L-Lactate; Laminaribiose; Laminarin (n=30 repeat units, beta -1,3 glc); Maltohexaose; Maltopentaose; Maltotetraose; D-Mannose; Melibiose; L-Methionine; Undecaprenyl-diphospho-N-acetylmuramoyl-(N-acetylglucosamine)-L-ala-D-glu-meso-2,6-diaminopimeloyl-D-ala-D-ala; Methanesulfonate; Nitrous oxide; Nicotinate; Nitrate; Nitric oxide; Uridine; (R)-Pantothenate; Pyridoxine; Pyruvate; L-Tryptophan; L-Tyrosine; L-Valine; Raffinose; Spermidine; Urea; D-Ribose; D-Sorbitol; Sulfur; Sucrose; Thiamin; Trehalose; Uracil; D-Xylose.

Boundary reactions, cytosol, leaves the system: 5'-deoxyribose; Heme O; Lipoate (protein bound); Siroheme; 4-Hydroxy-benzyl alcohol.